Pathway: Taurine and hypotaurine metabolism - Francisella tularensis subsp. tularensis NE061598
KEGG pathway ftr00430
Organism: Francisella tularensis subsp. tularensis NE061598 (Prokaryotes > Bacteria > other Gammaproteobacteria > Francisella)
The steps and any description are KEGG's general ones. This genome's genes are matched to them by orthology.
Class: Metabolism > Metabolism of other amino acids

Phosphate acetyltransferase-acetate kinase pathway, acetyl-CoA => acetate (module M00579, complete in this genome)
1. Acetyl-CoA <=> Acetyl phosphate. Acetyl-CoA + Orthophosphate <=> CoA + Acetyl phosphate (R00230, EC 2.3.1.8). Catalysed by phosphate acetyltransferase: NE061598_10205.
2. Acetyl phosphate <=> Acetate. ATP + Acetate <=> ADP + Acetyl phosphate (R00315, EC 2.7.2.1). Catalysed by acetate kinase: NE061598_10200.

Further reactions
L-Cysteate => Taurine. L-Cysteate <=> Taurine + CO2 (R01682, EC 4.1.1.15). Catalysed by glutamate decarboxylase: NE061598_10020.
Taurine => 5-L-Glutamyl-taurine. (5-L-Glutamyl)-peptide + Taurine <=> Peptide + 5-L-Glutamyl-taurine (R01687, EC 2.3.2.2). Catalysed by gamma-glutamyltranspeptidase / glutathione hydrolase: NE061598_06840.
3-Sulfino-L-alanine => Hypotaurine. 3-Sulfino-L-alanine <=> Hypotaurine + CO2 (R02466, EC 4.1.1.15). Catalysed by glutamate decarboxylase: NE061598_10020.

Compounds on the reference map, across all species
Pyruvate; Acetyl-CoA; L-Glutamate; 2-Oxoglutarate; Acetate; L-Alanine; Acetaldehyde; Sulfite; L-Cysteine; Acetyl phosphate; Taurine; L-Cysteate; Hypotaurine; Sulfoacetaldehyde; 3-Sulfino-L-alanine; Cysteamine; Taurocyamine; N-Phosphotaurocyamine; Taurocholate; 2-Hydroxyethanesulfonate; 5-L-Glutamyl-taurine; Aminoacetaldehyde; Sulfoacetate; Sulfoacetyl-CoA

Modules complete in this genome
Phosphate acetyltransferase-acetate kinase pathway, acetyl-CoA => acetate (M00579)

Related pathways
Cysteine and methionine metabolism; Cyanoamino acid metabolism; Glutathione metabolism; Pyruvate metabolism; Sulfur metabolism
